Arginine and proline metabolism in Mycolicibacterium phlei
Subsystem of KBase model GCF_001583415.1, a genome-scale metabolic model of Mycolicibacterium phlei. It holds 21 reactions and 37 genes.
The model file names no subsystems; reactions are grouped by the subsystem or pathway that their identifiers have in BiGG, VMH, KEGG or MetaCyc, so a group may be only a fragment of its pathway.

1. L-Arginine iminohydrolase, EC 3.5.3.6
   H2O + L-Arginine → NH3 + Citrulline  (cytosol)
   Genes: MPHLCCUG_RS06245 and MPHLCCUG_RS04890

2. Proline dehydrogenase, EC 1.5.99.8
   FAD + L-Proline ⇌ FADH2 + 1-Pyrroline-5-carboxylate  (cytosol)
   Genes: MPHLCCUG_RS19900

3. L-Proline:NADP+ 5-oxidoreductase, EC 1.5.1.2
   NADP + L-Proline ⇌ NADPH + 2 H+ + 1-Pyrroline-5-carboxylate  (cytosol)
   Genes: MPHLCCUG_RS22050

4. L-Proline:NAD+ 5-oxidoreductase, EC 1.5.1.2
   NAD + L-Proline ⇌ NADH + 2 H+ + 1-Pyrroline-5-carboxylate  (cytosol)
   Genes: MPHLCCUG_RS22050

5. N2-Acetyl-L-ornithine:2-oxoglutarate aminotransferase, EC 2.6.1.11
   2-Oxoglutarate + N-Acetylornithine ⇌ L-Glutamate + 2-Acetamido-5-oxopentanoate  (cytosol)
   Genes: MPHLCCUG_RS10985

6. ATP:L-glutamate 5-phosphotransferase, EC 2.7.2.11
   ATP + L-Glutamate ⇌ ADP + L-Glutamyl 5-phosphate  (cytosol)
   Genes: MPHLCCUG_RS17570

7. L-glutamate-5-semialdehyde:NADP+ 5-oxidoreductase (phosphorylating), EC 1.2.1.41
   NADPH + H+ + L-Glutamyl 5-phosphate → NADP + Phosphate + L-Glutamate5-semialdehyde  (cytosol)
   Genes: MPHLCCUG_RS17495

8. L-glutamate 5-semialdehyde dehydratase (spontaneous)
   L-Glutamate5-semialdehyde → H2O + H+ + 1-Pyrroline-5-carboxylate  (cytosol)

9. L-Ornithine:2-oxo-acid aminotransferase, EC 2.6.1.13
   2-Oxoglutarate + Ornithine ⇌ L-Glutamate + L-Glutamate5-semialdehyde  (cytosol)
   Genes: MPHLCCUG_RS06265

10. Acetyl-CoA:L-glutamate N-acetyltransferase, EC 2.3.1.1
   Acetyl-CoA + L-Glutamate → CoA + H+ + N-Acetyl-L-glutamate  (cytosol)
   Genes: MPHLCCUG_RS10975

11. N2-Acetyl-L-ornithine:L-glutamate N-acetyltransferase, EC 2.3.1.35
   L-Glutamate + N-Acetylornithine ⇌ Ornithine + N-Acetyl-L-glutamate  (cytosol)
   Genes: MPHLCCUG_RS10975

12. Carbamoyl-phosphate:L-ornithine carbamoyltransferase, EC 2.1.3.3
   Ornithine + Carbamoylphosphate → Phosphate + H+ + Citrulline  (cytosol)
   Genes: MPHLCCUG_RS10990

13. L-ornithine carboxy-lyase (putrescine-forming), EC 4.1.1.17
   Ornithine + H+ → CO2 + Putrescine  (cytosol)

14. ATP:N-acetyl-L-glutamate 5-phosphotransferase, EC 2.7.2.8
   ATP + N-Acetyl-L-glutamate ⇌ ADP + n-acetylglutamyl-phosphate  (cytosol)
   Genes: MPHLCCUG_RS10980

15. N-acetyl-L-glutamate-5-semialdehyde:NADP+ 5-oxidoreductase (phosphrylating), EC 1.2.1.38
   NADPH + H+ + n-acetylglutamyl-phosphate → NADP + Phosphate + 2-Acetamido-5-oxopentanoate  (cytosol)
   Genes: MPHLCCUG_RS10970

16. L-Glutamate 5-semialdehyde:NAD+ oxidoreductase, EC 1.2.1.88, 1.5.1.12
   H2O + NAD + L-Glutamate5-semialdehyde → NADH + L-Glutamate + 2 H+  (cytosol)
   Genes: MPHLCCUG_RS19905

17. 4-Guanidinobutanamide amidohydrolase, EC 3.5.1.4
   H2O + 4-Guanidinobutanamide → NH3 + 4-Guanidinobutanoate  (cytosol)
   Genes: MPHLCCUG_RS05615 and MPHLCCUG_RS05635 and MPHLCCUG_RS14255 and MPHLCCUG_RS22150

18. trans-4-Hydroxy-L-proline:(acceptor) oxidoreductase, EC 1.5.-.-
   FAD + trans-4-Hydroxy-L-proline ⇌ FADH2 + 3-Hydroxy-L-1-pyrroline-5-carboxylate  (cytosol)
   Genes: MPHLCCUG_RS19900

19. 4-Aminobutyraldehyde:NAD+ oxidoreductase, EC 1.2.1.3
   H2O + NADP + 4-Aminobutanal → NADPH + 2 H+ + GABA  (cytosol)
   Genes: MPHLCCUG_RS18195 and MPHLCCUG_RS07650 and MPHLCCUG_RS12800 and MPHLCCUG_RS00315 and MPHLCCUG_RS23600 and MPHLCCUG_RS03215 and MPHLCCUG_RS11345 and MPHLCCUG_RS09410 and MPHLCCUG_RS04190 and MPHLCCUG_RS22360 and MPHLCCUG_RS12430 and MPHLCCUG_RS10445 and MPHLCCUG_RS18360 and MPHLCCUG_RS23880 and MPHLCCUG_RS10650 and MPHLCCUG_RS20505 and MPHLCCUG_RS12460

20. 4-aminobutanal:NAD+ 1-oxidoreductase, EC 1.2.1.-, 1.2.1.19, 1.2.1.3
   H2O + NAD + 4-Aminobutanal → NADH + 2 H+ + GABA  (cytosol)
   Genes: (MPHLCCUG_RS18195 and MPHLCCUG_RS07650 and MPHLCCUG_RS12800 and MPHLCCUG_RS00315 and MPHLCCUG_RS03215 and MPHLCCUG_RS23600 and MPHLCCUG_RS11345 and MPHLCCUG_RS09410 and MPHLCCUG_RS04190 and MPHLCCUG_RS22360 and MPHLCCUG_RS10445 and MPHLCCUG_RS12430 and MPHLCCUG_RS18360 and MPHLCCUG_RS23880 and MPHLCCUG_RS10650 and MPHLCCUG_RS20505 and MPHLCCUG_RS12460) or MPHLCCUG_RS14810

21. Urea-1-carboxylate amidohydrolase, EC 3.5.1.54
   H2O + 3 H+ + Allophanate → 2 CO2 + 2 NH3  (cytosol)
   Genes: MPHLCCUG_RS23645 and MPHLCCUG_RS23640

Genes: MPHLCCUG_RS17570, MPHLCCUG_RS10975, MPHLCCUG_RS06245, MPHLCCUG_RS04890, MPHLCCUG_RS19900, MPHLCCUG_RS10985, MPHLCCUG_RS05615, MPHLCCUG_RS05635, MPHLCCUG_RS14255, MPHLCCUG_RS22150, MPHLCCUG_RS10980, MPHLCCUG_RS22050, MPHLCCUG_RS18195, MPHLCCUG_RS07650, MPHLCCUG_RS12800, MPHLCCUG_RS00315, MPHLCCUG_RS23600, MPHLCCUG_RS03215, MPHLCCUG_RS11345, MPHLCCUG_RS09410, MPHLCCUG_RS04190, MPHLCCUG_RS22360, MPHLCCUG_RS12430, MPHLCCUG_RS10445, MPHLCCUG_RS18360, MPHLCCUG_RS23880, MPHLCCUG_RS10650, MPHLCCUG_RS20505, MPHLCCUG_RS12460, MPHLCCUG_RS14810, MPHLCCUG_RS17495, MPHLCCUG_RS06265, MPHLCCUG_RS10970, MPHLCCUG_RS19905, MPHLCCUG_RS23645, MPHLCCUG_RS23640, MPHLCCUG_RS10990